Porphyrin and chlorophyll metabolism in Ruthenibacterium lactatiformans (metagenomic species pangenome msp_0172)
Subsystem of Gut microbiome atlas model msp_0172, a genome-scale metabolic model of Ruthenibacterium lactatiformans (metagenomic species pangenome msp_0172). It holds 40 reactions.
The model file names no subsystems; reactions are grouped by the subsystem or pathway that their identifiers have in BiGG, VMH, KEGG or MetaCyc, so a group may be only a fragment of its pathway.

reaction | equation | compartment | EC | gene rule | PMID
rxn00029: 5-Aminolevulinate hydro-lyase(adding 5-aminolevulinate and | 2 5-Aminolevulinate => 2 H2O + H+ + Porphobilinogen | cytosol | 4.2.1.24 | - | -
rxn00060: Porphobilinogen ammonia-lyase (polymerizing) | H2O + 4 Porphobilinogen => 4 NH3 + Hydroxymethylbilane | cytosol | 2.5.1.61, 4.3.1.8 | - | -
rxn02264: Hydroxymethylbilane hydro-lyase(cyclizing) | Hydroxymethylbilane <=> H2O + UroporphyrinogenIII | cytosol | 4.2.1.75 | - | -
rxn02287: S-Adenosyl-L-methionine:uroporphyrin-III C-methyltransferase | 2 S-Adenosyl-L-methionine + UroporphyrinogenIII <=> 2 S-Adenosyl-homocysteine + 2 H+ + Precorrin 2 | cytosol | 2.1.1.107 | - | -
rxn02775: S-Adenosyl-L-methionine:precorrin-4 C20-methyltransferase | S-Adenosyl-L-methionine + H+ + Precorrin 2 <=> S-Adenosyl-homocysteine + Precorrin 3A | cytosol | 2.1.1.130 | - | -
rxn03491: S-Adenosyl-L-methionine:1-precorrin-6Y C5,15-methyltransferase | 2 S-Adenosyl-L-methionine + Precorrin 6B <=> CO2 + 2 S-Adenosyl-homocysteine + 2 H+ + Precorrin 8 | cytosol | 2.1.1.132 | - | -
rxn03513: S-Adenosyl-L-methionine:precorrin-3B C17-methyltransferase | S-Adenosyl-L-methionine + Precorrin 3B <=> S-Adenosyl-homocysteine + 2 H+ + Precorrin 4 | cytosol | 2.1.1.131 | - | -
rxn03514: S-adenosyl-L-methionine:precorrin-4 C11 methyltransferase | S-Adenosyl-L-methionine + Precorrin 4 <=> S-Adenosyl-homocysteine + H+ + Precorrin 5 | cytosol | 2.1.1.133 | - | -
rxn04047: precorrin-3B C17-methyltransferase | S-Adenosyl-L-methionine + Cobalt-precorrin 3 <=> S-Adenosyl-homocysteine + H+ + Cobalt-precorrin 4 | cytosol | 2.1.1.131 | - | -
rxn04048: cobalt-precorrin-4 methyltransferase | S-Adenosyl-L-methionine + Cobalt-precorrin 4 <=> S-Adenosyl-homocysteine + Cobalt-precorrin 5 | cytosol | 2.1.1.133 | - | -
rxn07587 | S-Adenosyl-homocysteine + H+ + Cobalt-precorrin 6 => S-Adenosyl-L-methionine + Cobalt-precorrin 5B | cytosol | 2.1.1.195 | - | -
rxn04704: coproporphyrinogen-III:S-adenosyl-L-methionine | 2 S-Adenosyl-L-methionine + CoproporphyrinogenIII <=> 2 CO2 + 2 L-Methionine + ProtoporphyrinogenIX + 2 5'-Deoxyadenosine | cytosol | 1.3.99.22 | - | -
rxn14270: S-adenosyl-L-methionine:cobalt-factor-II C20-methyltransferase | S-Adenosyl-L-methionine + Cobalt-precorrin 2 <=> S-Adenosyl-homocysteine + Cobalt-factor III | cytosol | 2.1.1.151 | - | -
rxn07586 | H+ + Acetaldehyde + Cobalt-precorrin 5B => H2O + Cobalt-precorrin 5 | cytosol | 3.7.1.12 | - | -
rxn03512: Precorrin 8X 11,12-methylmutase | H+ + Precorrin 8 <=> Hydrogenobyrinate | cytosol | 5.4.1.2 | - | -
rxn06887 | 2 H2O + 2 ATP + 2 L-Glutamine + Hydrogenobyrinate <=> 2 ADP + 2 Phosphate + 2 L-Glutamate + 2 H+ + Hydrogenobyrinate diamide | cytosol | 6.3.5.9 | - | -
rxn03540: adenosylcobyric acid synthase (glutamine-hydrolysing) | 4 H2O + 4 ATP + 4 L-Glutamine + Adenosyl cobyrinate diamide <=> 4 ADP + 4 Phosphate + 4 L-Glutamate + 4 H+ + Adenosylcobyric acid | cytosol | 6.3.5.10 | - | -
rxn06937: L-Glutamate:tRNA(Glu) ligase (AMP-forming) | ATP + L-Glutamate + H+ + tRNA-Glu => PPi + AMP + L-Glutamyl-tRNA-Glu | cytosol | 6.1.1.17, 6.1.1.24 | - | -
rxn06979 | 2 H2O + 2 ATP + 2 L-Glutamine + Cobyrinate <=> 2 ADP + 2 Phosphate + 2 L-Glutamate + 2 H+ + Cob(II)yrinate diamide | cytosol | 6.3.1.- | - | -
rxn10476: cobaltochelatase | H2O + ATP + Co2+ + Hydrogenobyrinate diamide <=> ADP + Phosphate + 2 H+ + Cob(II)yrinate diamide | cytosol | 6.6.1.2 | - | -
rxn04384: adenosylcobyric acid:(R)-1-aminopropan-2-yl phosphate ligase | ATP + (R)-1-Aminopropan-2-yl phosphate + Adenosylcobyric acid <=> ADP + Phosphate + 2 H+ + Adenosyl cobinamide phosphate | cytosol | 6.3.1.10 | - | -
rxn03536: Adenosyl cobinamide kinase | ADP + H+ + Adenosyl cobinamide phosphate => ATP + Adenosyl cobinamide | cytosol | 2.7.1.156 | - | -
rxn05029: ATP:cobinamide Cobeta-adenosyltransferase | Triphosphate + Adenosyl cobinamide => ATP + Cobinamide | cytosol | 2.5.1.17 | - | -
rxn05054: adenosylcobyric acid:(R)-1-aminopropan-2-ol ligase (ADP-forming) | ADP + Phosphate + H+ + Adenosyl cobinamide => ATP + 1-Aminopropan-2-ol + Adenosylcobyric acid | cytosol | 6.3.1.10 | - | -
rxn03537: Adenosyl cobinamide phosphate guanyltransferase | GTP + H+ + Adenosyl cobinamide phosphate <=> PPi + Adenosylcobinamide-GDP | cytosol | 2.7.7.62 | - | -
rxn03538: Adenosylcobalamin 5'-phosphate synthase | alpha-Ribazole + Adenosylcobinamide-GDP <=> GMP + Calomide | cytosol | 2.7.8.26 | - | -
rxn08194: cob(I)alamin adenosyltransferase | ATP + Cbl <=> Calomide + Triphosphate | cytosol | 2.5.1.17 | - | -
rxn03535: ATP:cob(I)yrinic acid-a,c-diamide Cobeta-adenosyltransferase | Triphosphate + Adenosyl cobyrinate diamide => ATP + Cob(I)yrinate diamide | cytosol | 2.5.1.17 | - | -
rxn04413 | GDP + H+ + Adenosyl cobinamide phosphate => GTP + Adenosyl cobinamide | cytosol | 2.7.1.156 | - | -
rxn02288: Uroporphyrinogen-III carboxy-lyase | 4 H+ + UroporphyrinogenIII <=> 4 CO2 + CoproporphyrinogenIII | cytosol | 4.1.1.37 | - | -
rxn02056: S-Adenosyl-L-methionine:uroporphyrin-III C-methyltransferase | 2 H+ + Siroheme => Sirohydrochlorin + Fe2+ | cytosol | 4.99.1.4 | - | -
rxn02774: S-Adenosyl-L-methionine:uroporphyrin-III C-methyltransferase | NADH + H+ + Sirohydrochlorin => NAD + Precorrin 2 | cytosol | 1.3.1.76, 2.1.1.107 | - | -
rxn02897: Nicotinate-nucleotide:dimethylbenzimidazole | Nicotinate ribonucleotide + Dimethylbenzimidazole <=> H+ + Niacin + alpha-Ribazole 5'-phosphate | cytosol | 2.4.2.21 | - | -
rxn03150: alpha-ribazole 5-phosphate phosphatase | H2O + alpha-Ribazole 5'-phosphate => Phosphate + H+ + alpha-Ribazole | cytosol | 3.1.3.73 | - | -
rxn03384: Uroporphyrinogen I carboxy-lyase | 4 H+ + UroporphyrinogenI <=> 4 CO2 + CoproporphyrinogenI | cytosol | 4.1.1.37 | - | -
rxn03492: precorrin-6Y:NADP+ oxidoreductase | NADP + Precorrin 6B <=> NADPH + H+ + Precorrin 6A | cytosol | 1.3.1.54 | - | -
rxn04045: sirohydrochlorin cobalt-lyase | Cobalt-precorrin 2 => 2 H+ + Co2+ + Sirohydrochlorin | cytosol | 4.99.1.3 | - | -
rxn04050: precorrin-6A reductase | NADPH + H+ + Cobalt-precorrin 6 <=> NADP + Cobalt-precorrin 6B | cytosol | 1.3.1.54 | - | -
rxn04052: precorrin-8X methylmutase | Cobalt-precorrin 8 <=> Cobyrinate | cytosol | 5.4.1.2 | - | -
rxn04385: L-threonine-O-3-phosphate carboxy-lyase | H+ + L-Threonine phosphate => CO2 + (R)-1-Aminopropan-2-yl phosphate | cytosol | 4.1.1.81 | - | -